One subsystem of AGORA2 Streptococcus pneumoniae 2071247, a genome-scale metabolic model of Streptococcus pneumoniae 2071247, version 2.01: 9 reactions and 9 genes.

1. acyl-carrier protein synthase, EC 2.7.8.7
   apoprotein + CoA => acyl carrier protein + H+ + adenosine 3,5-bismonophosphate(4-)  (cytosol)
   Genes: AMCSP15_RS10945
   MetaNetX MNXR81542

2. 2 dehydropantoate 2 reductase, EC 1.1.1.169
   2-Dehydropantoate + H+ + NADPH <=> NADP+ + (R)-Pantoate  (cytosol)
   Genes: AMCSP15_RS05530
   MetaNetX MNXR1788

3. Pantothenate Kinase, EC 2.7.1.33
   ATP + (R)-Pantothenate => D-4-Phosphopantothenate + ADP + H+  (cytosol)
   Genes: 914143.3.1049_7.peg
   Rhea 16376; KEGG R03018; MetaNetX MNXR103050

4. Phosphopantothenate-Cysteine Ligase, EC 6.3.2.-, 6.3.2.5
   D-4-Phosphopantothenate + ATP + L-cysteine => N-((R)-4-Phosphopantothenoyl)-L-cysteine + AMP + H+ + Diphosphate  (cytosol)
   Genes: AMCSP15_RS10050
   Rhea 25159; KEGG R04230; MetaNetX MNXR103120

5. Phosphopantothenoylcysteine Decarboxylase, EC 4.1.1.36
   N-((R)-4-Phosphopantothenoyl)-L-cysteine + H+ => CO2 + Pantetheine 4-phosphate  (cytosol)
   Genes: 914143.3.1427.peg
   Rhea 16796; KEGG R03269; MetaNetX MNXR103098

6. Phosphopantetheine Adenylyltransferase (Ec 2.7.7.3)
   ATP + H+ + Pantetheine 4-phosphate => Dephospho-CoA + Diphosphate  (cytosol)
   Genes: 914143.3.1883_15.peg or 914143.3.1884_15.peg
   MetaNetX MNXR4514

7. Dephospho Coenzyme A Kinase, EC 2.7.1.24
   ATP + Dephospho-CoA => ADP + CoA + H+  (cytosol)
   Genes: 914143.3.1187_12.peg
   Rhea 18248; KEGG R00130; MetaNetX MNXR97762

8. ATP:Pantothenate 4-Phosphotransferase, EC 2.7.1.33
   ATP + pantetheine <=> ADP + H+ + Pantetheine 4-phosphate  (cytosol)
   Genes: 914143.3.1049_7.peg
   MetaNetX MNXR5843

9. (R)-4-Phosphopantothenate:L-Cysteine Ligase Ec:6.3.2.5
   D-4-Phosphopantothenate + CTP + L-cysteine => N-((R)-4-Phosphopantothenoyl)-L-cysteine + CMP + H+ + Diphosphate  (cytosol)
   Genes: 914143.3.1426.peg
   MetaNetX MNXR4400

Subsystem: CoA synthesis